Organism: Bos taurus
Category: Metabolic

Description:
A triglyceride (TG, triacylglycerol, TAG, or triacylglyceride) is an ester derived from glycerol and three fatty acids. Triglycerides are the main constituents of body fat in humans and other animals, as well as vegetable fat. They are also present in the blood to enable the bidirectional transference of adipose fat and blood glucose from the liver, and are a major component of human skin oils (Wikipedia). De novo biosynthesis of triglycerides is also known as the phosphatidic acid pathway, and it is mainly associated with the liver and adipose tissue. All membrane-localized enzymes are coloured dark green in the image. First, dihydroxyacetone phosphate (or glycerone phosphate) from glycolysis is used by the cytosolic enzyme glycerol-3-phosphate dehydrogenase [NAD(+)] to synthesize sn-glycerol 3-phosphate. Second, the mitochondrial outer membrane enzyme glycerol-3-phosphate acyltransferase esterifies an acyl-group to the sn-1 position of sn-glycerol 3-phosphate to form 1-acyl-sn-glycerol 3-phosphate (lysophosphatidic acid or LPA). The next three steps are localized to the endoplasmic reticulum membrane. The enzyme 1-acyl-sn-glycerol-3-phosphate acyltransferase converts LPA into phosphatidic acid (1,2-diacyl-sn-glycerol 3-phosphate) by esterifying an acyl-group to the sn-2 position of the glycerol backbone. Next, magnesium-dependent phosphatidate phosphatase catalyzes the conversion of phosphatidic acid into diacylglycerol. Last, the enzyme diacylglycerol O-acyltransferase synthesizes triacylglycerol from diacylglycerol and a fatty acyl-CoA.

Steps:
1. NADH + Dihydroxyacetone phosphate + Hydrogen Ion => NAD + Glycerol 3-phosphate; enzyme: Glycerol-3-phosphate dehydrogenase [NAD(+)], cytoplasmic (GPD1)
2. Palmitoleyl-CoA + Glycerol 3-phosphate => Coenzyme A + LPA(16:1(9Z)/0:0); enzyme: Dihydroxyacetone phosphate acyltransferase (GNPAT)
3. Transport: LPA(16:1(9Z)/0:0) [Mitochondrial Outer Membrane] => LPA(16:1(9Z)/0:0) [Endoplasmic Reticulum Membrane]
4. Docosahexaenoyl-CoA + LPA(16:1(9Z)/0:0) => Coenzyme A + PA(16:1(9Z)/22:6(4Z,7Z,10Z,13Z,16Z,19Z)); enzyme: 1-acyl-sn-glycerol-3-phosphate acyltransferase alpha (AGPAT1)
5. PA(16:1(9Z)/22:6(4Z,7Z,10Z,13Z,16Z,19Z)) + Water => DG(16:1(9Z)/22:6(4Z,7Z,10Z,13Z,16Z,19Z)/0:0) + Phosphate; enzyme: Lipin 1 (LPIN1)
6. DG(16:1(9Z)/22:6(4Z,7Z,10Z,13Z,16Z,19Z)/0:0) + Nervonoyl-CoA => Coenzyme A + TG(16:1(9Z)/22:6(4Z,7Z,10Z,13Z,16Z,19Z)/24:1(15Z)); enzyme: Diacylglycerol O-acyltransferase 1 (DGAT1)

Linked pathways:
Glycolysis via Dihydroxyacetone phosphate

Proteins:
Glycerol-3-phosphate dehydrogenase [NAD(+)], cytoplasmic (GPD1, Q5EA88); Dihydroxyacetone phosphate acyltransferase (GNPAT, A4IF87); Lipin 1 (LPIN1, E1BPE8); Diacylglycerol O-acyltransferase 1 (DGAT1, Q8MK44); 1-acyl-sn-glycerol-3-phosphate acyltransferase alpha (AGPAT1, Q95JH2)

Metabolites:
Coenzyme A; DG(16:1(9Z)/22:6(4Z,7Z,10Z,13Z,16Z,19Z)/0:0); Dihydroxyacetone phosphate; Docosahexaenoyl-CoA; Glycerol 3-phosphate; Hydrogen Ion; LPA(16:1(9Z)/0:0); NAD; NADH; Nervonoyl-CoA; PA(16:1(9Z)/22:6(4Z,7Z,10Z,13Z,16Z,19Z)); Palmitoleyl-CoA; Phosphate; TG(16:1(9Z)/22:6(4Z,7Z,10Z,13Z,16Z,19Z)/24:1(15Z)); Water

Pathway: De Novo Triacylglycerol Biosynthesis TG(16:1(9Z)/22:6(4Z,7Z,10Z,13Z,16Z,19Z)/24:1(15Z)) (SMP0074543, PW075559)